GLYCINE, SERINE, ALANINE AND THREONINE METABOLISM in an organism or community that the file does not name
Subsystem of iCHO_K1_used (KontoravdiLab/Bilevel-strain-design), a genome-scale metabolic model of an organism or community that the file does not name. It holds 22 reactions and 21 genes.

1. Aminoacetone:oxygen oxidoreductase(deaminating)(flavin-containing) (AACTOOR), EC 1.4.3.21, 1.4.3.4, 1.4.3.6
   O2 + H2O + ammonioacetone -> Ammonium + Hydrogen peroxide + methylglyoxal  (cytosol)
   Genes: (100762926) or (100762635) or (100759648) or (100760815)

2. p-cumic alcohol:NAD+ oxidoreductase Glycine, serine and threonine metabolism EC:1.2.1.8 (BETALDHx)
   NAD(1-) + H2O + betaine aldehyde <-> 2 H+ + NADH(2-) + glycine betaine  (cytosol)
   Genes: (100756509) or (100758951)

3. p-Cumic alcohol:NADP+ oxidoreductase Glycine, serine and threonine metabolism EC:1.2.1.8 (r0553)
   NADP(-3) + H2O + betaine aldehyde <-> 2 H+ + NADPH(-4) + glycine betaine  (cytosol)

4. glycine oxidase, perixosomal (GLYOp), EC 1.4.3.19, 1.4.3.3
   H2O + O2 + Glycine -> Glyoxylate; oxoethanoate + Hydrogen peroxide + Ammonium  (peroxisome)

5. L-threonine deaminase (THRD_L), EC 4.3.1.19
   L-threonine -> Ammonium + 2-Oxobutanoate  (cytosol)
   Genes: (100769224) or (100768948)

6. 2-Oxobutanoate dehydrogenase, cytosolic (OBDHc)
   NAD(1-) + CoA + 2-Oxobutanoate -> NADH(2-) + CO2 + Propanoyl-CoA  (cytosol)

7. glycine hydroxymethyltransferase, reversible, mitochondrial (GHMT2rm), EC 2.1.2.1
   5,6,7,8-Tetrahydrofolate + L-serine <-> H2O + Glycine + 5,10-Methylenetetrahydrofolate  (mitochondrion)
   Genes: 100754714

8. glycine-cleavage complex (lipoamide), mitochondrial (GCC2am), EC 1.4.4.2
   H+ + Glycine + lipoamide <-> CO2 + S-aminomethyldihydrolipoamide  (mitochondrion)
   Genes: (100762555) and ((100765652 or 100756550))

9. glycine-cleavage system (lipoamide) irreversible, mitochondrial (GCC2bim), EC 2.1.2.10
   5,6,7,8-Tetrahydrofolate + S-aminomethyldihydrolipoamide -> Ammonium + 5,10-Methylenetetrahydrofolate + dihydrolipoamide  (mitochondrion)
   Genes: (100763091) and ((100765652 or 100756550))

10. glycine-cleavage complex (lipoamide), mitochondrial (GCC2cm), EC 1.8.1, 1.8.1.4
   NAD(1-) + dihydrolipoamide <-> H+ + NADH(2-) + lipoamide  (mitochondrion)
   Genes: (100689437) and ((100765652 or 100756550))

11. glycine-cleavage complex (lipoylprotein), mitochondrial (GCCcm), EC 1.8.1.4
   NAD(1-) + Dihydrolipolprotein <-> H+ + NADH(2-) + Lipoylprotein  (mitochondrion)
   Genes: (100689437) and ((100765652 or 100756550))

12. glycine-cleavage complex (lipoylprotein), mitochondrial (GCCam), EC 1.4.4.2
   H+ + Glycine + Lipoylprotein <-> CO2 + S-Aminomethyldihydrolipoylprotein  (mitochondrion)
   Genes: (100762555) and ((100765652 or 100756550))

13. glycine-cleavage complex (lipoylprotein) irreversible, mitochondrial (GCCbim), EC 2.1.2.10
   5,6,7,8-Tetrahydrofolate + S-Aminomethyldihydrolipoylprotein -> Ammonium + 5,10-Methylenetetrahydrofolate + Dihydrolipolprotein  (mitochondrion)
   Genes: (100763091) and ((100765652 or 100756550))

14. 5-aminolevulinate synthase (ALASm), EC 2.3.1.37
   H+ + Glycine + Succinyl-CoA -> CoA + CO2 + 5-Amino-4-oxopentanoate  (mitochondrion)
   Genes: (100753315) or (100752849) or (100766370)

15. phosphoglycerate dehydrogenase (PGCD), EC 1.1.1.95
   NAD(1-) + 3-Phospho-D-glycerate -> H+ + NADH(2-) + 3-phosphonatooxypyruvate(3-)  (cytosol)
   Genes: 100774394

16. phosphoserine transaminase (PSERT), EC 2.6.1.52
   L-glutamate(1-) + 3-phosphonatooxypyruvate(3-) -> 2-Oxoglutarate + O-Phospho-L-serine  (cytosol)
   Genes: 100760751

17. phosphoserine phosphatase (L-serine) (PSP_L), EC 3.1.3.3
   H2O + O-Phospho-L-serine -> phosphate + L-serine  (cytosol)
   Genes: 100755202

18. L-Serine:pyruvate aminotransferase Glycine, serine and threonine metabolism EC:2.6.1.51 (r0160)
   L-serine + pyruvate -> 3-hydroxypyruvate + L-alanine  (cytosol)

19. L-Serine hydro-lyase (SERHL), EC 4.3.1.17
   L-serine -> H2O + 2-aminoacrylic acid  (cytosol)
   Genes: (100769224) or (100768948)

20. 2-Aminoacrylate hydrolysis (2AMACHYD), EC 4.3.1.17
   H2O + 2-aminoacrylic acid -> Ammonium + pyruvate  (cytosol)
   Genes: (100769224) or (100768948)

21. glycine hydroxymethyltransferase, reversible (GHMT2r), EC 2.1.2.1
   L-serine + 5,6,7,8-Tetrahydrofolate <-> H2O + Glycine + 5,10-Methylenetetrahydrofolate  (cytosol)
   Genes: 100773080

22. L-2-amino-3-oxobutanoate decarboxylation, mitochondrial (spontaneous) (AOBUTDsm), EC 1.1.1.381
   H+ + L-2-amino-3-oxobutanoic acid -> CO2 + ammonioacetone  (mitochondrion)

Genes: 100769224, 100768948, 100762926, 100762635, 100759648, 100760815, 100756509, 100758951, 100762555, 100765652, 100756550, 100763091, 100689437, 100753315, 100752849, 100766370, 100773080, 100754714, 100774394, 100760751, 100755202